m9-EX_pyr_e5.0-EX_ura_e6.67Context_Model (extrevaro/e-merlin): Nucleotide Salvage Pathway
Organism: Escherichia coli str. K-12 substr. MG1655
76 reactions and 50 genes.
The model file names no subsystems; reactions are grouped by the subsystem or pathway that their identifiers have in BiGG, VMH, KEGG or MetaCyc, so a group may be only a fragment of its pathway.

reaction | equation | compartment | EC | gene rule | PMID
23PDE2pp: 2',3'-cyclic-nucleotide phosphodiesterase (UMP) (periplasm) | 2',3'-Cyclic UMP + H2O → 3 UMP C9H11N2O9P + H+ | periplasm | 3.1.4.16 | cpdB | -
3NTD2pp: 3'-nucleotidase (UMP) (periplasm) | 3 UMP C9H11N2O9P + H2O → Phosphate + Uridine | periplasm | 3.1.3.6 | cpdB | -
23PDE4pp: 2',3'-cyclic-nucleotide phosphodiesterase (CMP) (periplasm) | 2',3'-Cyclic CMP + H2O → 3 CMP C9H12N3O8P + H+ | periplasm | 3.1.4.16 | cpdB | -
3NTD4pp: 3'-nucleotidase (CMP) (periplasm) | 3 CMP C9H12N3O8P + H2O → Cytidine + Phosphate | periplasm | 3.1.3.6 | cpdB | -
23PDE7pp: 2',3'-cyclic-nucleotide phosphodiesterase (AMP) (periplasm) | 2',3'-Cyclic AMP + H2O → 3 AMP C10H12N5O7P + H+ | periplasm | 3.1.4.16 | cpdB | -
3NTD7pp: 3'-nucleotidase (AMP) (periplasm) | 3 AMP C10H12N5O7P + H2O → Adenosine + Phosphate | periplasm | 3.1.3.6 | cpdB | -
23PDE9pp: 2',3'-cyclic-nucleotide phosphodiesterase (GMP) (periplasm) | 2',3'-Cyclic GMP + H2O → Guanosine 3 phosphate C10H12N5O8P + H+ | periplasm | 3.1.4.16 | cpdB | -
3NTD9pp: 3'-nucleotidase (GMP) (periplasm) | Guanosine 3 phosphate C10H12N5O8P + H2O → Guanosine + Phosphate | periplasm | 3.1.3.6 | cpdB | -
3AMACHYD: 3-aminoacrylate hydrolase | 3-Aminoacrylate + H2O + H+ → Malonate semialdehyde + Ammonium | cytosol | 3.5.1.- | rutD | -
ADK1: Adenylate kinase | AMP C10H12N5O7P + ATP C10H12N5O13P3 ⇌ 2 ADP C10H12N5O10P2 | cytosol | 2.7.4.3 | adk | -
ADNK1: Adenosine kinase | Adenosine + ATP C10H12N5O13P3 → ADP C10H12N5O10P2 + AMP C10H12N5O7P + H+ | cytosol | 2.7.1.20, 2.7.1.74 | adk | -
CYTD: Cytidine deaminase | Cytidine + H2O + H+ → Ammonium + Uridine | cytosol | 3.5.4.5 | cdd | -
PYNP2r: Pyrimidine-nucleoside phosphorylase (uracil) | Phosphate + Uridine ⇌ Alpha-D-Ribose 1-phosphate + Uracil | cytosol | 2.4.2.2, 2.4.2.3 | udp | -
PUNP1: Purine-nucleoside phosphorylase (Adenosine) | Adenosine + Phosphate ⇌ Adenine + Alpha-D-Ribose 1-phosphate | cytosol | 2.4.2.1 | deoD | -
ADD: Adenine deaminase | Adenine + H2O + H+ → Hypoxanthine + Ammonium | cytosol | 3.5.4.2 | adeD | -
HXAND: Hypoxanthine dehydrogenase | H2O + Hypoxanthine + NAD+ → H+ + NADH + Xanthine | cytosol | 1.17.1.4 | xdhA and xdhB and xdhC | -
PUNP7: Purine-nucleoside phosphorylase (Xanthosine) | Phosphate + Xanthosine ⇌ Alpha-D-Ribose 1-phosphate + Xanthine | cytosol | 2.4.2.-, 2.4.2.1 | xapA | -
PUNP3: Purine-nucleoside phosphorylase (Guanosine) | Guanosine + Phosphate ⇌ Guanine + Alpha-D-Ribose 1-phosphate | cytosol | 2.4.2.1, 2.4.2.15 | xapA or deoD | -
GUAPRT: Guanine phosphoribosyltransferase | Guanine + 5-Phospho-alpha-D-ribose 1-diphosphate → GMP C10H12N5O8P + Diphosphate | cytosol | 2.4.2.22, 2.4.2.7, 2.4.2.8 | hpt or gpt | -
GK1: Guanylate kinase (GMP:ATP) | ATP C10H12N5O13P3 + GMP C10H12N5O8P ⇌ ADP C10H12N5O10P2 + GDP C10H12N5O11P2 | cytosol | 2.7.4.8 | gmk | -
PUNP4: Purine-nucleoside phosphorylase (Deoxyguanosine) | Deoxyguanosine + Phosphate ⇌ 2-Deoxy-D-ribose 1-phosphate + Guanine | cytosol | 2.4.2.1, 2.4.2.4 | xapA or deoD | -
PUNP6: Purine-nucleoside phosphorylase (Deoxyinosine) | Deoxyinosine + Phosphate ⇌ 2-Deoxy-D-ribose 1-phosphate + Hypoxanthine | cytosol | 2.4.2.1, 2.4.2.4 | xapA or deoD | -
HXPRT: Hypoxanthine phosphoribosyltransferase (Hypoxanthine) | Hypoxanthine + 5-Phospho-alpha-D-ribose 1-diphosphate → IMP C10H11N4O8P + Diphosphate | cytosol | 2.4.2.8 | hpt or gpt | -
PUNP5: Purine-nucleoside phosphorylase (Inosine) | Inosine + Phosphate ⇌ Hypoxanthine + Alpha-D-Ribose 1-phosphate | cytosol | 2.4.2.1, 2.4.2.15 | xapA or deoD | -
XPPT: Xanthine phosphoribosyltransferase | 5-Phospho-alpha-D-ribose 1-diphosphate + Xanthine → Diphosphate + Xanthosine 5'-phosphate | cytosol | 2.4.2.22, 2.4.2.8 | gpt | -
ADPT: Adenine phosphoribosyltransferase | Adenine + 5-Phospho-alpha-D-ribose 1-diphosphate → AMP C10H12N5O7P + Diphosphate | cytosol | 2.4.2.7, 2.4.2.8 | apt | -
DURADx: Dihydrouracil dehydrogenase (NAD) | 5,6-dihydrouracil + NAD+ ⇌ H+ + NADH + Uracil | cytosol | 1.3.1.1 | preT and preA | -
URIK2: Uridine kinase (GTP:Uridine) | GTP C10H12N5O14P3 + Uridine → GDP C10H12N5O11P2 + H+ + UMP C9H11N2O9P | cytosol | 2.7.1.48 | udk | -
UMPK: UMP kinase | ATP C10H12N5O13P3 + UMP C9H11N2O9P ⇌ ADP C10H12N5O10P2 + UDP C9H11N2O12P2 | cytosol | 2.7.4.14, 2.7.4.22, 2.7.4.4 | pyrH or cmk | -
NDPK2: Nucleoside-diphosphate kinase (ATP:UDP) | ATP C10H12N5O13P3 + UDP C9H11N2O12P2 ⇌ ADP C10H12N5O10P2 + UTP C9H11N2O15P3 | cytosol | 2.7.4.6 | adk or ndk | -
RNDR4b: Ribonucleoside-diphosphate reductase (UDP) (glutaredoxin) | Glutaredoxin (reduced) + UDP C9H11N2O12P2 → DUDP C9H11N2O11P2 + Glutaredoxin (oxidized) + H2O | cytosol | - | (grxA and nrdE and nrdF) or (grxB and nrdE and nrdF) or (grxD and nrdE and nrdF) or (nrdE and nrdF and grxC) | -
NDPK6: Nucleoside-diphosphate kinase (ATP:dUDP) | ATP C10H12N5O13P3 + DUDP C9H11N2O11P2 ⇌ ADP C10H12N5O10P2 + DUTP C9H11N2O14P3 | cytosol | 2.7.4.6 | adk or ndk | -
DUTPDP: DUTP diphosphatase | DUTP C9H11N2O14P3 + H2O → DUMP C9H11N2O8P + H+ + Diphosphate | cytosol | 3.6.1.-, 3.6.1.23, 3.6.1.9 | nudI or dut | -
TMDS: Thymidylate synthase | DUMP C9H11N2O8P + 5,10-Methylenetetrahydrofolate → 7,8-Dihydrofolate + DTMP C10H13N2O8P | cytosol | 2.1.1.45 | thyA | -
DTMPK: DTMP kinase | ATP C10H12N5O13P3 + DTMP C10H13N2O8P ⇌ ADP C10H12N5O10P2 + DTDP C10H13N2O11P2 | cytosol | 2.7.4.12, 2.7.4.13, 2.7.4.9 | tmk | -
NDPK4: Nucleoside-diphosphate kinase (ATP:dTDP) | ATP C10H12N5O13P3 + DTDP C10H13N2O11P2 ⇌ ADP C10H12N5O10P2 + DTTP C10H13N2O14P3 | cytosol | 2.7.4.6 | adk or ndk | -
CYTDK2: Cytidine kinase (GTP) | Cytidine + GTP C10H12N5O14P3 → CMP C9H12N3O8P + GDP C10H12N5O11P2 + H+ | cytosol | 2.7.1.213, 2.7.1.48 | udk | -
CYTK1: Cytidylate kinase (CMP) | ATP C10H12N5O13P3 + CMP C9H12N3O8P ⇌ ADP C10H12N5O10P2 + CDP C9H12N3O11P2 | cytosol | 2.7.4.14, 2.7.4.25 | cmk | -
NDPK3: Nucleoside-diphosphate kinase (ATP:CDP) | ATP C10H12N5O13P3 + CDP C9H12N3O11P2 ⇌ ADP C10H12N5O10P2 + CTP C9H12N3O14P3 | cytosol | 2.7.4.6 | adk or ndk | -
NTP5: Nucleoside-triphosphatase (CTP) | CTP C9H12N3O14P3 + H2O → CDP C9H12N3O11P2 + H+ + Phosphate | cytosol | 3.6.1.15, 3.6.1.5 | rsgA | -
RNDR3b: Ribonucleoside-diphosphate reductase (CDP) (glutaredoxin) | CDP C9H12N3O11P2 + Glutaredoxin (reduced) → DCDP C9H12N3O10P2 + Glutaredoxin (oxidized) + H2O | cytosol | - | (grxA and nrdE and nrdF) or (grxB and nrdE and nrdF) or (grxD and nrdE and nrdF) or (nrdE and nrdF and grxC) | -
CYTK2: Cytidylate kinase (dCMP) | ATP C10H12N5O13P3 + DCMP C9H12N3O7P ⇌ ADP C10H12N5O10P2 + DCDP C9H12N3O10P2 | cytosol | 2.7.4.13, 2.7.4.14, 2.7.4.25 | cmk | -
NDPK7: Nucleoside-diphosphate kinase (ATP:dCDP) | ATP C10H12N5O13P3 + DCDP C9H12N3O10P2 ⇌ ADP C10H12N5O10P2 + DCTP C9H12N3O13P3 | cytosol | 2.7.4.6 | adk or ndk | -
DCTPD: DCTP deaminase | DCTP C9H12N3O13P3 + H2O + H+ → DUTP C9H11N2O14P3 + Ammonium | cytosol | 3.5.4.13 | dcd | -
NTPP3: Nucleoside triphosphate pyrophosphorylase (dctp) | DCTP C9H12N3O13P3 + H2O → DCMP C9H12N3O7P + H+ + Diphosphate | cytosol | 3.6.1.12, 3.6.1.65, 3.6.1.9 | nudG or nudI or mazG | -
NTD3: 5'-nucleotidase (dCMP) | DCMP C9H12N3O7P + H2O → Deoxycytidine + Phosphate | cytosol | 3.1.3.5, 3.1.3.89 | yfbR or umpG | -
DCYTD: Deoxycytidine deaminase | Deoxycytidine + H2O + H+ → Deoxyuridine + Ammonium | cytosol | 3.5.4.5 | cdd | -
DURIK1: Deoxyuridine kinase (ATP:Deoxyuridine) | ATP C10H12N5O13P3 + Deoxyuridine → ADP C10H12N5O10P2 + DUMP C9H11N2O8P + H+ | cytosol | 2.7.1.145, 2.7.1.21 | tdk | -
NTPP4: Nucleoside triphosphate pyrophosphorylase (ctp) | CTP C9H12N3O14P3 + H2O → CMP C9H12N3O8P + H+ + Diphosphate | cytosol | 3.6.1.65, 3.6.1.8, 3.6.1.9 | nudG or mazG | -
INSH: Inosine hydrolase | H2O + Inosine → Hypoxanthine + D-Ribose | cytosol | 3.2.2.1, 3.2.2.2, 3.2.2.8 | rihC | -
INSK: Insosine kinase | ATP C10H12N5O13P3 + Inosine → ADP C10H12N5O10P2 + H+ + IMP C10H11N4O8P | cytosol | 2.7.1.73 | gsk | -
NNATr: Nicotinate-nucleotide adenylyltransferase | ATP C10H12N5O13P3 + H+ + Nicotinate D-ribonucleotide ⇌ Deamino-NAD+ + Diphosphate | cytosol | 2.7.7.1, 2.7.7.18 | nadD | -
NDPK1: Nucleoside-diphosphate kinase (ATP:GDP) | ATP C10H12N5O13P3 + GDP C10H12N5O11P2 ⇌ ADP C10H12N5O10P2 + GTP C10H12N5O14P3 | cytosol | 2.7.4.6 | adk or ndk | -
NTD10pp: 5'-nucleotidase (XMP) | H2O + Xanthosine 5'-phosphate → Phosphate + Xanthosine | periplasm | 3.1.3.5 | ushA or aphA | -
NTD11pp: 5'-nucleotidase (IMP) | H2O + IMP C10H11N4O8P → Inosine + Phosphate | periplasm | 3.1.3.5, 3.1.3.99 | ushA or aphA | -
NTD12pp: 5'-nucleotidase (dIMP) (periplasm) | DIMP C10H12N4O7P + H2O → Deoxyinosine + Phosphate | periplasm | - | ushA or aphA | -
NTD1pp: 5'-nucleotidase (dUMP) | DUMP C9H11N2O8P + H2O → Deoxyuridine + Phosphate | periplasm | 3.1.3.5, 3.1.3.89 | ushA or aphA | -
NTD2pp: 5'-nucleotidase (UMP) | H2O + UMP C9H11N2O9P → Phosphate + Uridine | periplasm | 3.1.3.5 | ushA or aphA | -
NTD3pp: 5'-nucleotidase (dCMP) | DCMP C9H12N3O7P + H2O → Deoxycytidine + Phosphate | periplasm | 3.1.3.5, 3.1.3.89 | ushA or aphA | -
NTD4pp: 5'-nucleotidase (CMP) | CMP C9H12N3O8P + H2O → Cytidine + Phosphate | periplasm | 3.1.3.5, 3.1.3.91 | ushA or aphA | -
NTD9pp: 5'-nucleotidase (GMP) | GMP C10H12N5O8P + H2O → Guanosine + Phosphate | periplasm | 3.1.3.5 | ushA or aphA | -
NTP10: Nucleoside-triphosphatase (ITP) | H2O + ITP C10H11N4O14P3 → H+ + IDP C10H11N4O11P2 + Phosphate | cytosol | 3.6.1, 3.6.1.5 | rsgA or yjjX | -
NTD5pp: 5'-nucleotidase (dTMP) | DTMP C10H13N2O8P + H2O → Phosphate + Thymidine C10H14N2O5 | periplasm | 3.1.3.35, 3.1.3.5, 3.1.3.89 | ushA or aphA | -
NTD6pp: 5'-nucleotidase (dAMP) | DAMP C10H12N5O6P + H2O → Deoxyadenosine + Phosphate | periplasm | 3.1.3.5, 3.1.3.89 | ushA or aphA | -
NTP3: Nucleoside-triphosphatase (GTP) | GTP C10H12N5O14P3 + H2O → GDP C10H12N5O11P2 + H+ + Phosphate | cytosol | 3.6.1.15, 3.6.1.5, 3.6.5.1 | rsgA | -
NTD7pp: 5'-nucleotidase (AMP) | AMP C10H12N5O7P + H2O → Adenosine + Phosphate | periplasm | 3.1.3.5 | ushA or aphA | -
NTD8pp: 5'-nucleotidase (dGMP) | DGMP C10H12N5O7P + H2O → Deoxyguanosine + Phosphate | periplasm | 3.1.3.5, 3.1.3.89 | ushA or aphA | -
NTPTP2: Nucleoside triphosphate tripolyhydrolase | GTP C10H12N5O14P3 + H2O → Guanosine + Inorganic triphosphate | cytosol | - | dgt | -
TMDK1: Thymidine kinase (ATP:thymidine) | ATP C10H12N5O13P3 + Thymidine C10H14N2O5 → ADP C10H12N5O10P2 + DTMP C10H13N2O8P + H+ | cytosol | 2.7.1.145, 2.7.1.21 | tdk | -
XTSNH: Xanthosine hydrolase | H2O + Xanthosine → D-Ribose + Xanthine | cytosol | 3.2.2.1 | rihC | -
RNDR1b: Ribonucleoside-diphosphate reductase (ADP) (glutaredoxin) | ADP C10H12N5O10P2 + Glutaredoxin (reduced) → DADP C10H12N5O9P2 + Glutaredoxin (oxidized) + H2O | cytosol | - | (grxA and nrdE and nrdF) or (grxB and nrdE and nrdF) or (grxD and nrdE and nrdF) or (nrdE and nrdF and grxC) | -
NDPK8: Nucleoside-diphosphate kinase (ATP:dADP) | ATP C10H12N5O13P3 + DADP C10H12N5O9P2 ⇌ ADP C10H12N5O10P2 + DATP C10H12N5O12P3 | cytosol | 2.7.4.6 | adk or ndk | -
RNDR2b: Ribonucleoside-diphosphate reductase (GDP) (glutaredoxin) | GDP C10H12N5O11P2 + Glutaredoxin (reduced) → DGDP C10H12N5O10P2 + Glutaredoxin (oxidized) + H2O | cytosol | - | (grxA and nrdE and nrdF) or (grxB and nrdE and nrdF) or (grxD and nrdE and nrdF) or (nrdE and nrdF and grxC) | -
NDPK5: Nucleoside-diphosphate kinase (ATP:dGDP) | ATP C10H12N5O13P3 + DGDP C10H12N5O10P2 ⇌ ADP C10H12N5O10P2 + DGTP C10H12N5O13P3 | cytosol | 2.7.4.6 | adk or ndk | -
NTPTP1: Nucleoside triphosphate tripolyhydrolase | DGTP C10H12N5O13P3 + H2O → Deoxyguanosine + Inorganic triphosphate | cytosol | 3.1.5.1 | dgt | -
RNTR1c2: Ribonucleoside-triphosphate reductase (ATP) (flavodoxin) | ATP C10H12N5O13P3 + 2 Flavodoxin reduced + 2 H+ → DATP C10H12N5O12P3 + 2 Flavodoxin semi oxidized + H2O | cytosol | - | (fldA and nrdD) or (fldB and nrdD) or (fldA and fpr and nrdG and nrdD) or (fldB and fpr and nrdG and nrdD) | -

Genes: cpdB, rutD, adeD, adk, apt, cdd, udk, cmk, dcd, tmk, preT, preA, tdk, nudI, dut, gmk, hpt, gpt, xdhA, xdhB, xdhC, rihC, gsk, ndk, nadD, ushA, aphA, yfbR, umpG, rsgA, yjjX, nudG, mazG, dgt, udp, deoD, xapA, thyA, pyrH, grxA, nrdE, nrdF, grxB, grxD, grxC, fldA, nrdD, fldB, fpr, nrdG